Cardiolipin Biosynthesis CL(a-13:0/i-13:0/i-22:0/i-21:0)[rac] (SMP0472653, PW493572)

Organism: Mus musculus
Category: Metabolite Pathway / Metabolic
Propagated by homology from PW387745

Summary
Cardiolipin (CL) is an important component of the inner mitochondrial membrane where it constitutes about 20% of the total lipid composition. It is essential for the optimal function of numerous enzymes that are involved in mitochondrial energy metabolism (Wikipedia). Cardiolipin biosynthesis occurs mainly in the mitochondria, but there also exists an alternative synthesis route for CDP-diacylglycerol that takes place in the endoplasmic reticulum. This second route may supplement this pathway. All membrane-localized enzymes are coloured dark green in the image. First, dihydroxyacetone phosphate (or glycerone phosphate) from glycolysis is used by the cytosolic enzyme glycerol-3-phosphate dehydrogenase [NAD(+)] to synthesize sn-glycerol 3-phosphate. Second, the mitochondrial outer membrane enzyme glycerol-3-phosphate acyltransferase esterifies an acyl-group to the sn-1 position of sn-glycerol 3-phosphate to form 1-acyl-sn-glycerol 3-phosphate (lysophosphatidic acid or LPA). Third, the enzyme 1-acyl-sn-glycerol-3-phosphate acyltransferase converts LPA into phosphatidic acid (PA or 1,2-diacyl-sn-glycerol 3-phosphate) by esterifying an acyl-group to the sn-2 position of the glycerol backbone. PA is then transferred to the inner mitochondrial membrane to continue cardiolipin synthesis. Fourth, magnesium-dependent phosphatidate cytidylyltransferase catalyzes the conversion of PA into CDP-diacylglycerol. Fifth, CDP-diacylglycerol--glycerol-3-phosphate 3-phosphatidyltransferase synthesizes phosphatidylglycerophosphate (PGP). Sixth, phosphatidylglycerophosphatase and protein-tyrosine phosphatase dephosphorylates PGP to form phosphatidylglycerol (PG). Last, cardiolipin synthase catalyzes the synthesis of cardiolipin by transferring a phosphatidyl group from a second CDP-diacylglycerol to PG. It requires a divalent metal cation cofactor.

Reactions among these elements
1. Dihydroxyacetone phosphate + NADH => Glycerol 3-phosphate + NAD; catalyst: Glycerol-3-phosphate dehydrogenase [NAD(+)], cytoplasmic (Gpd1)
2. Anteisotridecanoyl-CoA + Glycerol 3-phosphate => Coenzyme A + LysoPA(a-13:0/0:0); catalyst: Glycerol-3-phosphate acyltransferase
3. LysoPA(a-13:0/0:0) + Isotridecanoyl-CoA => PA(a-13:0/i-13:0) + Coenzyme A; catalyst: 1-Acyl-sn-glycerol-3-phosphate acyltransferase epsilon
4. Cytidine triphosphate + PA(a-13:0/i-13:0) => Pyrophosphate + CDP-DG(a-13:0/i-13:0); catalyst: Phosphatidate cytidylyltransferase 2
5. CDP-DG(a-13:0/i-13:0) + Glycerol 3-phosphate => PGP(a-13:0/i-13:0) + Cytidine monophosphate; catalyst: CDP-diacylglycerol--glycerol-3-phosphate 3-phosphatidyltransferase, mitochondrial

Proteins
Glycerol-3-phosphate dehydrogenase [NAD(+)], cytoplasmic (Gpd1, P13707); Glycerol-3-phosphate dehydrogenase [NAD(+)], cytoplasmic (Gpd1, Q5DTS5); 1-Acyl-sn-glycerol-3-phosphate acyltransferase epsilon (Agpat5, Q9D1E8); 1-acyl-sn-glycerol-3-phosphate acyltransferase epsilon (Agpat5, Q8CGN6); Phosphatidate cytidylyltransferase 2 (Cds2, Q99L43); Phosphatidate cytidylyltransferase 2 (Cds2, Q6NSU1); CDP-diacylglycerol--glycerol-3-phosphate 3-phosphatidyltransferase, mitochondrial (Pgs1, Q8BHF7); CDP-diacylglycerol--glycerol-3-phosphate 3-phosphatidyltransferase, mitochondrial (Pgs1, Q8R4R7); Phosphatidylglycerophosphatase and protein-tyrosine phosphatase 1 (Ptpmt1, Q66GT5); Phosphatidylglycerophosphatase and protein-tyrosine phosphatase 1 (Ptpmt1, Q9D622); Glycerol-3-phosphate acyltransferase; Cardiolipin synthase

Genes in the diagram
Gpam, Crls1

Metabolites
Anteisotridecanoyl-CoA; CDP-DG(a-13:0/i-13:0); CDP-DG(i-22:0/i-21:0); Coenzyme A; Cytidine monophosphate; Cytidine triphosphate; Dihydroxyacetone phosphate; Glycerol 3-phosphate; Hydrogen Ion; Isotridecanoyl-CoA; LysoPA(a-13:0/0:0); NAD; NADH; PA(a-13:0/i-13:0); PG(16:0/16:0); PGP(a-13:0/i-13:0); Phosphate; Pyrophosphate; Water

References
PMID 3027100, PMID 3755721, PMID 3015943, PMID 1721057, PMID 16682971, PMID 16141072